Glycerophospholipid metabolism - Flavobacteriaceae bacterium 3519-10
KEGG pathway fba00564
Organism: Flavobacteriaceae bacterium 3519-10 (Prokaryotes > Bacteria > Bacteroidota > unclassified Flavobacteriaceae)
Genes are placed on KEGG's reference pathway by orthology. The organism may not use every step.
Class: Metabolism > Lipid metabolism

Phosphatidylethanolamine (PE) biosynthesis, PA => PS => PE (module M00093, complete in this genome):
1. Phosphatidate => CDP-diacylglycerol. CTP + Phosphatidate <=> Diphosphate + CDP-diacylglycerol (R01799, EC 2.7.7.41). Catalysed by phosphatidate cytidylyltransferase: FIC_02435.
2. CDP-diacylglycerol => Phosphatidylserine. CDP-diacylglycerol + L-Serine <=> CMP + Phosphatidylserine (R01800, EC 2.7.8.8). Catalysed by CDP-diacylglycerol---serine O-phosphatidyltransferase: FIC_00694.
3. Phosphatidylserine => Phosphatidylethanolamine. Phosphatidylserine <=> Phosphatidylethanolamine + CO2 (R02055, EC 4.1.1.65). Catalysed by phosphatidylserine decarboxylase: FIC_02436.

Further reactions:
- sn-Glycerol 3-phosphate <=> Glycerone phosphate. sn-Glycerol 3-phosphate + NAD+ <=> Glycerone phosphate + NADH + H+ (R00842, EC 1.1.1.94). Catalysed by glycerol-3-phosphate dehydrogenase (NAD(P)+): FIC_01622.
- 1-Acyl-sn-glycerol 3-phosphate => Phosphatidate. Phosphatidate + CoA <=> 1-Acyl-sn-glycerol 3-phosphate + Acyl-CoA (R02241, EC 2.3.1.51). Catalysed by 1-acyl-sn-glycerol-3-phosphate acyltransferase: FIC_02122.
- sn-Glycerol 3-phosphate <=> Glycerone phosphate. sn-Glycerol 3-phosphate + NADP+ <=> Glycerone phosphate + NADPH + H+ (R00844, EC 1.1.1.94). Catalysed by glycerol-3-phosphate dehydrogenase (NAD(P)+): FIC_01622.
- sn-Glycerol 3-phosphate => CDP-glycerol. CTP + sn-Glycerol 3-phosphate <=> Diphosphate + CDP-glycerol (R00856, EC 2.7.7.39). Catalysed by glycerol-3-phosphate cytidylyltransferase: FIC_01923.

Modules complete in this genome:
- Phosphatidylethanolamine (PE) biosynthesis, PA => PS => PE (M00093)
